Folate biosynthesis in an organism or community that the file does not name
Subsystem of 761 (emmaatlls/git_repository_emma), a genome-scale metabolic model of an organism or community that the file does not name. It holds 3 reactions and 3 genes.
The model file names no subsystems; reactions are grouped by the subsystem or pathway that their identifiers have in BiGG, VMH, KEGG or MetaCyc, so a group may be only a fragment of its pathway.

1. DACL
   4-aminobenzoate-glutamate + H2O + H+ <=> 4-Aminobenzoate + D-Glutamate  (cytosol)
   Genes: CMKDEE_01414

2. Dihydropteroate synthase (DHPS)
   2 Amino 4 hydroxy 6 hydroxymethyl 7 8 dihydropteridine + 4-Aminobenzoate => Dihydropteroate + H2O  (cytosol)
   Genes: CMKDEE_02916
   MetaNetX MNXR142732

3. Dihydroneopterin aldolase (DHNPA_1)
   Dihydroneopterin => 2 Amino 4 hydroxy 6 hydroxymethyl 7 8 dihydropteridine + Glycolaldehyde  (cytosol)
   Genes: CMKDEE_04622
   MetaNetX MNXR138235